Reactions with no subsystem in Novosphingobium sp. MBES04 (part 2 of 2)
Subsystem of 1206458.0 (lanl/friendlyNets), a genome-scale metabolic model of Novosphingobium sp. MBES04. It holds 306 reactions and 278 genes.

reaction | equation | compartment | EC | gene rule | PMID
rxn08307_c0: CDP-diacylglycerol synthetase (n-C14:0) | CTP + 1,2-ditetradecanoyl-sn-glycerol 3-phosphate => PPi + H+ + CDP-1,2-ditetradecanoylglycerol | cytosol | 2.7.7.41 | GAM07111.1 | -
rxn10225_c0: isohexadecanoyl-phosphatidate cytidylyltransferase | 1,2-diisohexadecanoyl-sn-glycerol 3-phosphate + CTP => PPi + H+ + CDP-1,2-diisohexadecanoylglycerol | cytosol | 2.7.7.41 | GAM07111.1 | -
rxn00816_c0: Lactose galactohydrolase | LACT + H2O <=> Galactose + D-Glucose | cytosol | 3.2.1.108, 3.2.1.23 | GAM03704.1 or GAM03012.1 or GAM03708.1 or GAM03045.1 or GAM04105.1 | -
rxn08934_c0: Maltodextrin glucosidase (maltopentaose) | Maltopentaose + H2O <=> Maltotetraose + D-Glucose | cytosol | - | GAM06637.1 or GAM06636.1 or GAM06638.1 | -
rxn08935_c0: Maltodextrin glucosidase (maltohexaose) | H2O + Maltohexaose <=> D-Glucose + Maltopentaose | cytosol | - | GAM06637.1 or GAM06636.1 or GAM06638.1 | -
rxn08129_c0: Amylomaltase (maltohexaose) | Maltose + Maltohexaose <=> Maltoheptaose + D-Glucose | cytosol | 2.4.1.25 | GAM07247.1 | -
rxn08941_c0: Maltodextrin phosphorylase (maltopentaose) | Phosphate + Maltopentaose <=> Glucose-1-phosphate + Maltotetraose | cytosol | - | GAM05961.1 | -
rxn05740_c0: 1,4-alpha-glucan-branching enzyme | Phosphate + Glycogen <=> Glucose-1-phosphate + glycogen(n-1) | cytosol | - | GAM05961.1 | -
rxn08942_c0: Maltodextrin phosphorylase (maltohexaose) | Phosphate + Maltohexaose <=> Glucose-1-phosphate + Maltopentaose | cytosol | - | GAM05961.1 | -
rxn08615_c0: glycogen synthase (ADPGlc) | glycogen(n-1) + ADPglucose <=> Glycogen + ADP | cytosol | 2.4.1.21 | GAM05964.1 | -
rxn08308_c0: CDP-diacylglycerol synthetase (n-C14:1) | 1,2-ditetradec-7-enoyl-sn-glycerol 3-phosphate + CTP => CDP-1,2-ditetradec-7-enoylglycerol + PPi + H+ | cytosol | 2.7.7.41 | GAM07111.1 | -
rxn05434_c0: 6-methyl-trans-oct-2-enoyl-ACP:NAD+ oxidoreductase (A-specific) | 6-methyl-trans-oct-2-enoyl-ACP + NADH + H+ => 6-methyl-octanoyl-ACP + NAD | cytosol | 1.3.1.0 | GAM04631.1 or GAM06614.1 | -
rxn02270_c0: Branched-chain acyl-CoA dehydrogenase | Tiglyl-CoA + FADH2 => 2-Methylbutyryl-CoA + FAD + H+ | cytosol | 1.3.99.12 | GAM07372.1 | -
rxn08471_c0: FMNH2-dependent monooxygenase (sulfoacetate) | FMNH2 + Sulfoacetate + O2 => Glyoxalate + FMN + H2O + H+ + Sulfite | cytosol | - | GAM05253.1 | -
rxn05437_c0: 12-methyl-trans-tetra-dec-2-enoyl-ACP:NAD+ oxidoreductase (A-specific) | 12-methyl-trans-tetra-dec-2-enoyl-ACP + NADH + H+ => 12-methyl-tetra-decanoyl-ACP + NAD | cytosol | 1.3.1.0 | GAM04631.1 or GAM06614.1 | -
rxn05401_c0: 13-methyl-3-oxo-tetra-decanoyl-ACP:NADP+ oxidoreductase | 13-methyl-3-oxo-tetra-decanoyl-ACP + NADPH + H+ <=> 13-methyl-3-hydroxy-tetra-decanoyl-ACP + NADP | cytosol | 1.1.1.0 | GAM05192.1 or GAM05778.1 | -
rxn03264_c0: ATP:L-selenomethione S-adenosyltransferase | Selenomethionine + H2O + ATP => Se-Adenosylselenomethionine + Phosphate + PPi + H+ | cytosol | 2.5.1.6 | GAM04056.1 | -
rxn00264_c0: (S)-Malate:oxygen oxidoreductase | O2 + L-Malate => H2O2 + Oxaloacetate | cytosol | 1.1.3.3 | GAM04237.1 | -
rxn05418_c0: 8-methyl-3-oxo-nonanoyl-ACP:NADP+ oxidoreductase | 8-methyl-3-oxo-nonanoyl-ACP + NADPH + H+ <=> 8-methyl-3-hydroxy-nonanoyl-ACP + NADP | cytosol | 1.1.1.0 | GAM05192.1 or GAM05778.1 | -
rxn10060_c0: NAD kinase (dTTP) | TTP + NAD => dTDP + NADP + H+ | cytosol | 2.7.1.23 | GAM06292.1 | -
rxn12638_c0: methionyl aminopeptidase | gly-pro-L + H2O => Glycine + L-Proline | cytosol | - | GAM04924.1 or GAM03836.1 or GAM04039.1 or GAM03699.1 or GAM04922.1 or GAM07354.1 | -
rxn13741_c0: proline oxidase | L-Proline + Ubiquinone-8 => H+ + 1-Pyrroline-5-carboxylate + Ubiquinol-8 | cytosol | 1.5.1.2 | GAM05937.1 | -
rxn05248_c0: FACOAL150(anteiso) | fa4 + ATP + CoA => fa4coa + PPi + AMP | cytosol | 6.2.1.3 | GAM04311.1 or GAM07019.1 or GAM03636.1 or GAM04257.1 or GAM03070.1 or GAM04541.1 or GAM04285.1 or GAM06783.1 or GAM03795.1 or GAM04334.1 or GAM04342.1 | -
rxn10222_c0: isotetradecanoyl-phosphatidate cytidylyltransferase | 1,2-diisotetradecanoyl-sn-glycerol 3-phosphate + CTP => PPi + H+ + CDP-1,2-diisotetradecanoylglycerol | cytosol | 2.7.7.41 | GAM07111.1 | -
rxn08078_c0: N-Acetyl-D-glucosamine(anhydrous)N-Acetylmuramyl-tetrapeptide beta -1,4-N-acetylglucosaminidase | N-Acetyl-D-glucosamine(anhydrous)N-Acetylmuramyl-tetrapeptide + H2O <=> N-Acetyl-D-glucosamine + 1,6-anhydrous-N-Acetylmuramyl-tetrapeptide | cytosol | - | GAM04906.1 | -
rxn08124_c0: anhydrous-N-Acetylmuramyl-tetrapeptide amidase | H2O + 1,6-anhydrous-N-Acetylmuramyl-tetrapeptide <=> L-alanine-D-glutamate-meso-2,6-diaminoheptanedioate-D-alanine + 1,6-anhydrous-N-Acetylmuramate | cytosol | - | GAM07001.1 or GAM06314.1 or GAM05731.1 or GAM06302.1 | -
rxn08076_c0: N-Acetyl-D-glucosamine(anhydrous)N-Acetylmuramyl-tetrapeptide amidase | H2O + N-Acetyl-D-glucosamine(anhydrous)N-Acetylmuramyl-tetrapeptide <=> L-alanine-D-glutamate-meso-2,6-diaminoheptanedioate-D-alanine + N-Acetyl-D-glucosamine(anhydrous)N-Acetylmuramic acid | cytosol | - | GAM07001.1 or GAM06314.1 or GAM05731.1 or GAM06302.1 | -
rxn08073_c0: N-Acetyl-D-glucosamine(anhydrous)N-Acetylmuramyl-tripeptide amidase | N-Acetyl-D-glucosamine(anhydrous)N-Acetylmuramyl-tripeptide + H2O <=> L-alanine-D-glutamate-meso-2,6-diaminoheptanedioate + N-Acetyl-D-glucosamine(anhydrous)N-Acetylmuramic acid | cytosol | - | GAM07001.1 or GAM06314.1 or GAM05731.1 or GAM06302.1 | -
rxn08123_c0: anhydrous-N-Acetylmuramyl-tripeptide amidase | 1,6-anhydrous-N-Acetylmuramyl-tripeptide + H2O <=> L-alanine-D-glutamate-meso-2,6-diaminoheptanedioate + 1,6-anhydrous-N-Acetylmuramate | cytosol | - | GAM07001.1 or GAM06314.1 or GAM05731.1 or GAM06302.1 | -
rxn08136_c0: 1,6-anhydrous-N-Acetylmuramate kinase | 1,6-anhydrous-N-Acetylmuramate + H2O + ATP => MurNAc 6-phosphate + ADP | cytosol | - | GAM06800.1 | -
rxn08792_c0: lactate oxidation | L-Lactate + Ubiquinone-8 => Pyruvate + Ubiquinol-8 | cytosol | 1.1.2.3 | GAM05125.1 or GAM05126.1 | -
rxn05435_c0: 8-methyl-trans-dec-2-enoyl-ACP:NAD+ oxidoreductase (A-specific) | 8-methyl-trans-dec-2-enoyl-ACP + NADH + H+ => 8-methyl-decanoyl-ACP + NAD | cytosol | 1.3.1.0 | GAM04631.1 or GAM06614.1 | -
rxn10067_c0: FMN-dependent monooxygenase (hexanesulfonate) | hexanesulfonate + O2 + FMNH2 => hexanal + H2O + FMN + H+ + Sulfite | cytosol | - | GAM05253.1 | -
rxn05450_c0: 14-methyl-trans-pentadec-2-enoyl-ACP:NAD+ oxidoreductase (A-specific) | 14-methyl-trans-pentadec-2-enoyl-ACP + NADH + H+ => 14-methyl-pentadecanoyl-ACP + NAD | cytosol | 1.3.1.0 | GAM04631.1 or GAM06614.1 | -
rxn05410_c0: 4-methyl-3-oxo-pentanoyl-ACP:NADP+ oxidoreductase | 4-methyl-3-oxo-pentanoyl-ACP + NADPH + H+ <=> 4-methyl-3-hydroxy-pentanoyl-ACP + NADP | cytosol | 1.1.1.0 | GAM05192.1 or GAM05778.1 | -
rxn05443_c0: 13-methyl-trans-tetra-dec-2-enoyl-ACP:NAD+ oxidoreductase (A-specific) | 13-methyl-trans-tetra-dec-2-enoyl-ACP + NADH + H+ => 13-methyl-tetra-decanoyl-ACP + NAD | cytosol | 1.3.1.0 | GAM04631.1 or GAM06614.1 | -
rxn05422_c0: 10-methyl-3-oxo-undecanoyl-ACP:NADP+ oxidoreductase | 10-methyl-3-oxo-undecanoyl-ACP + NADPH + H+ <=> 10-methyl-3-hydroxy-undecanoyl-ACP + NADP | cytosol | 1.1.1.0 | GAM05192.1 or GAM05778.1 | -
rxn05385_c0: 5-methyl-3-oxo-hexanoyl-ACP:NADP+ oxidoreductase | 5-methyl-3-oxo-hexanoyl-ACP + NADPH + H+ <=> NADP + 5-methyl-3-hydroxy-hexanoyl-ACP | cytosol | 1.1.1.0 | GAM05192.1 or GAM05778.1 | -
rxn05386_c0: 5-methyl-3-hydroxy-hexanoyl-ACP hydro-lyase | 5-methyl-3-hydroxy-hexanoyl-ACP <=> 5-methyl-trans-hex-2-enoyl-ACP + H2O | cytosol | 4.2.1.0 | GAM07106.1 | -
rxn05439_c0: 5-methyl-trans-hex-2-enoyl-ACP:NAD+ oxidoreductase (A-specific) | NADH + H+ + 5-methyl-trans-hex-2-enoyl-ACP => 5-methyl-hexanoyl-ACP + NAD | cytosol | 1.3.1.0 | GAM04631.1 or GAM06614.1 | -
rxn03406_c0: Undecaprenyl-diphospho-N-acetylmuramoyl-(N-acetylglucosamine)- | Undecaprenyl-diphospho-N-acetylmuramoyl-(N-acetylglucosamine)-L-alanyl-D-glutamyl-L-lysyl-D-alanyl-D-alanine + ATP + NH3 => Undecaprenyl-diphospho-N-acetylmuramoyl-(N-acetylglucosamine)-L-alanyl-D-glutaminyl-L-lysyl-D-alanyl-D-alanine + ADP + Phosphate + H+ | cytosol | 6.3.1.2 | GAM04930.1 | -
rxn05448_c0: 10-methyl-trans-undec-2-enoyl-ACP:NAD+ oxidoreductase (A-specific) | 10-methyl-trans-undec-2-enoyl-ACP + NADH + H+ => 10-methyl-undecanoyl-ACP + NAD | cytosol | 1.3.1.0 | GAM04631.1 or GAM06614.1 | -
rxn05446_c0: 6-methyl-trans-hept-2-enoyl-ACP:NAD+ oxidoreductase (A-specific) | 6-methyl-trans-hept-2-enoyl-ACP + NADH + H+ => 6-methyl-heptanoyl-ACP + NAD | cytosol | 1.3.1.0 | GAM04631.1 or GAM06614.1 | -
rxn09562_c0: guanylate kinase (GMP:dATP) | dATP + H+ + GMP <=> dADP + GDP | cytosol | - | GAM05403.1 | -
rxn13784_c0: RNA transcription | => RNA transcription | cytosol | - | (GAM04085.1 or GAM04086.1) and GAM03346.1 and GAM06171.1 and GAM06931.1 and GAM03145.1 and (GAM04085.1 or GAM04086.1) and GAM05059.1 | -
rxn07976_c0: 3-hydroxyacyl-[acyl-carrier-protein] dehydratase (n-C12:1) | (R)-3-hydroxy-cis-dodec-5-enoyl-[acyl-carrier protein] <=> trans-3-cis-5-dodecenoyl-[acyl-carrier protein] + H2O | cytosol | 4.2.1.61 | GAM07106.1 | -
rxn08893_c0: murein D,D-carboxypeptidase (murein5p4p) (periplasm) | two linked disacharide pentapeptide and tetrapeptide murein units (uncrosslinked, middle of chain) + H2O <=> D-Alanine + two linked disacharide tetrapeptide murein units (uncrosslinked, middle of chain) | cytosol | 3.4.16.4 | GAM06771.1 or GAM07725.1 | -
rxn09359_c0: UDP-N-acetylmuramoyl-L-alanyl-D-gamma-glutamyl-meso-2,6-diaminopimelate-D-alanine L,D-carboxypeptidase | UDP-N-acetylmuramoyl-L-alanyl-D-gamma-glutamyl-meso-2,6-diaminopimelate-D-alanine + H2O <=> UDP-N-acetylmuramoyl-L-alanyl-D-gamma-glutamyl-meso-2-6-diaminopimelate + D-Alanine | cytosol | - | GAM04724.1 or GAM07261.1 | -
rxn08890_c0: murein D,D-carboxypeptidase (murein5px4p) (periplasm) | two disacharide linked murein units, pentapeptide crosslinked tetrapeptide (A2pm->D-ala) (middle of chain) + H2O <=> D-Alanine + two disacharide linked murein units, tetrapeptide corsslinked tetrapeptide (A2pm->D-ala) (middle of chain) | cytosol | 3.4.16.4 | GAM06771.1 or GAM07725.1 | -
rxn08895_c0: murein D,D-endopeptidase (murein4px4p) (periplasm) | two disacharide linked murein units, tetrapeptide corsslinked tetrapeptide (A2pm->D-ala) (middle of chain) + H2O <=> two linked disacharide tetrapeptide murein units (uncrosslinked, middle of chain) | cytosol | - | GAM06771.1 or GAM07725.1 | -
rxn00058_c0: Ferrocytochrome-c:oxygen oxidoreductase | 4 Cytochrome c2+ + O2 + 4 H+ => 4 Cytochrome c3+ + 2 H2O | cytosol | 1.7.2.1, 1.9.3.1 | GAM07553.1 or GAM07552.1 or GAM04788.1 or GAM04787.1 or GAM07554.1 or GAM04792.1 or GAM07552.1 or GAM07553.1 | -
rxn08306_c0: CDP-diacylglycerol synthetase (n-C12:0) | 1,2-didodecanoyl-sn-glycerol 3-phosphate + CTP => CDP-1,2-didodecanoylglycerol + PPi + H+ | cytosol | 2.7.7.41 | GAM07111.1 | -
rxn05389_c0: 7-methyl-3-oxo-octanoyl-ACP:NADP+ oxidoreductase | 7-methyl-3-oxo-octanoyl-ACP + NADPH + H+ <=> NADP + 7-methyl-3-hydroxy-octanoyl-ACP | cytosol | 1.1.1.0 | GAM05192.1 or GAM05778.1 | -
rxn05390_c0: 7-methyl-3-hydroxy-octanoyl-ACP hydro-lyase | 7-methyl-3-hydroxy-octanoyl-ACP <=> H2O + 7-methyl-trans-oct-2-enoyl-ACP | cytosol | 4.2.1.0 | GAM07106.1 | -
rxn05440_c0: 7-methyl-trans-oct-2-enoyl-ACP:NAD+ oxidoreductase (A-specific) | NADH + 7-methyl-trans-oct-2-enoyl-ACP + H+ => NAD + 7-methyl-octanoyl-ACP | cytosol | 1.3.1.0 | GAM04631.1 or GAM06614.1 | -
rxn12643_c0: aminopeptidase | Ala-Leu + H2O => L-Leucine + L-Alanine | cytosol | 3.4.13.18 | GAM04924.1 or GAM03836.1 or GAM04039.1 or GAM03699.1 or GAM04922.1 or GAM07354.1 | -
rxn05251_c0: FACOAL170(anteiso) | fa12 + ATP + CoA => fa12coa + PPi + AMP | cytosol | 6.2.1.3 | GAM04311.1 or GAM07019.1 or GAM03636.1 or GAM04257.1 or GAM03070.1 or GAM04541.1 or GAM04285.1 or GAM06783.1 or GAM03795.1 or GAM04334.1 or GAM04342.1 | -
rxn13782_c0: Protein biosynthesis | => Protein biosynthesis | cytosol | - | GAM04078.1 or (GAM04051.1 and GAM06768.1 and GAM06881.1 and GAM07279.1 and GAM06486.1 and GAM04079.1 and GAM03167.1 and GAM04853.1 and GAM03153.1 and GAM03155.1 and GAM07119.1 and GAM05756.1 and GAM03158.1 and GAM03962.1 and GAM04391.1 and GAM03147.1 and GAM04559.1 and GAM07077.1 and GAM03164.1 and GAM06494.1 and GAM03963.1 and GAM03166.1 and GAM03171.1 and GAM05762.1 and GAM04558.1 and GAM03170.1 and GAM05743.1 and GAM06872.1 and GAM04904.1 and GAM03161.1 and GAM05763.1 and GAM03347.1 and GAM07280.1 and (GAM03309.1 or GAM03308.1) and GAM03168.1 and GAM05760.1 and GAM03159.1 and GAM04667.1 and GAM03151.1 and GAM07126.1 and GAM03169.1 and GAM04688.1 and GAM05606.1 and GAM07225.1 and GAM03165.1 and (GAM06077.1 or GAM06419.1) and GAM03320.1 and GAM03162.1 and GAM07129.1 and GAM05871.1 and GAM03156.1 and GAM06882.1 and GAM03157.1 and GAM07278.1 and GAM06021.1 and GAM03174.1 and GAM03959.1 and GAM04918.1 and GAM03154.1 and GAM03143.1 and (GAM06941.1 or GAM06942.1) and GAM06544.1 and GAM07105.1 and GAM04518.1 and GAM03175.1 and GAM03960.1 and GAM03146.1 and (GAM05698.1 or GAM05697.1) and GAM03163.1 and GAM04852.1 and GAM03160.1) or GAM05631.1 or GAM06885.1 or GAM05870.1 | -
rxn08442_c0: fatty-acid-CoA thioesterase (tetradecenoate) | Tetradecenoyl-CoA + H2O => CoA + 2 H+ + tetradecenoate | cytosol | - | GAM03638.1 | -
rxn05430_c0: 14-methyl-3-oxo-pentadecanoyl-ACP:NADP+ oxidoreductase | 14-methyl-3-oxo-pentadecanoyl-ACP + NADPH + H+ <=> 14-methyl-3-hydroxy-pentadecanoyl-ACP + NADP | cytosol | 1.1.1.0 | GAM05192.1 or GAM05778.1 | -
rxn09176_c0: polyphosphate kinase | ATP + Phosphate <=> ADP + PPi | cytosol | 2.7.4.1 | GAM03246.1 | -
rxn05364_c0: 6-methyl-3-oxo-octanoyl-ACP:NADP+ oxidoreductase | 6-methyl-3-oxo-octanoyl-ACP + NADPH + H+ <=> 6-methyl-3-hydroxy-octanoyl-ACP + NADP | cytosol | 1.1.1.0 | GAM05192.1 or GAM05778.1 | -
rxn08310_c0: CDP-diacylglycerol synthetase (n-C16:1) | 1,2-dihexadec-9-enoyl-sn-glycerol 3-phosphate + CTP => PPi + H+ + CDP-1,2-dihexadec-9-enoylglycerol | cytosol | 2.7.7.41 | GAM07111.1 | -
rxn10224_c0: anteisopentadecanoyl-phosphatidate cytidylyltransferase | 1,2-dianteisopentadecanoyl-sn-glycerol 3-phosphate + CTP => PPi + H+ + CDP-1,2-dianteisopentadecanoylglycerol | cytosol | 2.7.7.41 | GAM07111.1 | -
rxn05376_c0: 12-methyl-3-oxo-tetra-decanoyl-ACP:NADP+ oxidoreductase | 12-methyl-3-oxo-tetra-decanoyl-ACP + NADPH + H+ <=> 12-methyl-3-hydroxy-tetra-decanoyl-ACP + NADP | cytosol | 1.1.1.0 | GAM05192.1 or GAM05778.1 | -
rxn08847_c0: Lysophospholipase L2 (2-acylglycerophosphoglycerol, n-C14:1) | 2-Acyl-sn-glycero-3-phosphoglycerol tetradec-7-enoyl + H2O => H+ + Glycerophosphoglycerol + tetradecenoate | cytosol | 3.1.1.5 | GAM05804.1 | -
rxn05380_c0: 14-methyl-3-oxo-hexa-decanoyl-ACP:NADP+ oxidoreductase | 14-methyl-3-oxo-hexa-decanoyl-ACP + NADPH + H+ <=> NADP + 14-methyl-3-hydroxy-hexa-decanoyl-ACP | cytosol | 1.1.1.0 | GAM05192.1 or GAM05778.1 | -
rxn05381_c0: 14-methyl-3-hydroxy-hexa-decanoyl-ACP hydro-lyase | 14-methyl-3-hydroxy-hexa-decanoyl-ACP <=> 14-methyl-trans-hexa-dec-2-enoyl-ACP + H2O | cytosol | 4.2.1.0 | GAM07106.1 | -
rxn05438_c0: 14-methyl-trans-hexa-dec-2-enoyl-ACP:NAD+ oxidoreductase (A-specific) | NADH + H+ + 14-methyl-trans-hexa-dec-2-enoyl-ACP => 14-methyl-hexa-decanoyl-ACP + NAD | cytosol | 1.3.1.0 | GAM04631.1 or GAM06614.1 | -
rxn00137_c0: Adenosine 3',5'-bisphosphate 3'-phosphohydrolase | Adenosine 3-5-bisphosphate + H2O => Phosphate + AMP | cytosol | 3.1.3.7 | GAM06394.1 | -
rxn00066_c0: NADH:hydrogen-peroxide oxidoreductase | NADH + H2O2 + H+ => 2 H2O + NAD | cytosol | 1.11.1.1 | GAM03302.1 or GAM03301.1 | -
rxn08470_c0: FMNH2-dependent monooxygenase (butanesulfonate) | butanesulfonate + O2 + FMNH2 => Butanal + H2O + FMN + H+ + Sulfite | cytosol | 1.14.14.5 | GAM05253.1 | -
rxn01103_c0: 3-Phospho-D-glyceroyl phosphate phosphohydrolase | H2O + 1,3-Bisphospho-D-glycerate => Phosphate + H+ + 3-Phosphoglycerate | cytosol | 3.6.1.7 | GAM03722.1 | -
rxn05397_c0: 11-methyl-3-oxo-dodecanoyl-ACP:NADP+ oxidoreductase | 11-methyl-3-oxo-dodecanoyl-ACP + NADPH + H+ <=> NADP + 11-methyl-3-hydroxy-dodecanoyl-ACP | cytosol | 1.1.1.0 | GAM05192.1 or GAM05778.1 | -
rxn05398_c0: 11-methyl-3-hydroxy-dodecanoyl-ACP hydro-lyase | 11-methyl-3-hydroxy-dodecanoyl-ACP <=> 11-methyl-trans-dodec-2-enoyl-ACP + H2O | cytosol | 4.2.1.0 | GAM07106.1 | -
rxn05442_c0: 11-methyl-trans-dodec-2-enoyl-ACP:NAD+ oxidoreductase (A-specific) | NADH + H+ + 11-methyl-trans-dodec-2-enoyl-ACP => 11-methyl-dodecanoyl-ACP + NAD | cytosol | 1.3.1.0 | GAM04631.1 or GAM06614.1 | -
rxn05405_c0: 15-methyl-3-oxo-hexa-decanoyl-ACP:NADP+ oxidoreductase | 15-methyl-3-oxo-hexa-decanoyl-ACP + NADPH + H+ <=> NADP + 15-methyl-3-hydroxy-hexa-decanoyl-ACP | cytosol | 1.1.1.0 | GAM05192.1 or GAM05778.1 | -
rxn05406_c0: 15-methyl-3-hydroxy-hexa-decanoyl-ACP hydro-lyase | 15-methyl-3-hydroxy-hexa-decanoyl-ACP <=> H2O + 15-methyl-trans-hexa-dec-2-enoyl-ACP | cytosol | 4.2.1.0 | GAM07106.1 | -
rxn05444_c0: 15-methyl-trans-hexa-dec-2-enoyl-ACP:NAD+ oxidoreductase (A-specific) | 15-methyl-trans-hexa-dec-2-enoyl-ACP + NADH + H+ => 15-methyl-hexa-decanoyl-ACP + NAD | cytosol | 1.3.1.0 | GAM04631.1 or GAM06614.1 | -
rxn00547_c0: ATP:D-fructose 6-phosphotransferase | D-Fructose + ATP => ADP + H+ + D-fructose-6-phosphate | cytosol | 2.7.1.1, 2.7.1.4 | GAM05916.1 or GAM04526.1 | -
rxn00559_c0: D-mannose-6-phosphate aldose-ketose-isomerase | D-mannose-6-phosphate <=> D-fructose-6-phosphate | cytosol | 5.3.1.8 | GAM05366.1 | -
rxn00558_c0: D-glucose-6-phosphate aldose-ketose-isomerase | D-glucose-6-phosphate <=> D-fructose-6-phosphate | cytosol | 5.3.1.9 | GAM06173.1 | -
rxn08089_c0: 1-octadec-7-enoyl-sn-glycerol 3-phosphate O-acyltransferase (n-C18:1) | Octadecenoyl-ACP + H+ + 1-octadec-11-enoyl-sn-glycerol 3-phosphate => 1,2-dioctadec-11-enoyl-sn-glycerol 3-phosphate + ACP | cytosol | 2.3.1.51 | GAM05811.1 or GAM04967.1 | -
rxn08312_c0: CDP-diacylglycerol synthetase (n-C18:1) | CTP + 1,2-dioctadec-11-enoyl-sn-glycerol 3-phosphate => PPi + H+ + CDP-1,2-dioctadec-11-enoylglycerol | cytosol | 2.7.7.41 | GAM07111.1 | -
rxn10221_c0: anteisoheptadecanoyl-phosphatidate cytidylyltransferase | 1,2-dianteisoheptadecanoyl-sn-glycerol 3-phosphate + CTP => PPi + H+ + CDP-1,2-dianteisoheptadecanoylglycerol | cytosol | 2.7.7.41 | GAM07111.1 | -
rxn07979_c0: 3-hydroxyacyl-[acyl-carrier-protein] dehydratase (n-C18:0) | R-3-Hydroxyoctadecanoyl-acyl-carrierprotein- <=> trans-octadec-2-enoyl-[acyl-carrier protein] + H2O | cytosol | 4.2.1.61 | GAM07106.1 | -
rxn08396_c0: enoyl-[acyl-carrier-protein] reductase (NADH) (n-C18:0) | NADH + H+ + trans-octadec-2-enoyl-[acyl-carrier protein] <=> Octadecanoyl-ACP + NAD | cytosol | 1.3.1.9 | GAM04631.1 or GAM06614.1 | -
rxn05460_c0: 3-Oxooctodecanoyl-ACP:malonyl-[acyl-carrier-protein] C-acyltransferase (decarboxylating) | hexadecanoyl-acp + Malonyl-acyl-carrierprotein- => CO2 + ACP + 3-Oxooctodecanoyl-ACP | cytosol | 2.3.1.0 | GAM07075.1 | -
rxn05461_c0: 3-Hydroxyoctodecanoyl-ACP:NADP+ oxidoreductase | 3-Oxooctodecanoyl-ACP + NADPH + H+ <=> 3-Hydroxyoctodecanoyl-ACP + NADP | cytosol | 1.1.1.0 | GAM05192.1 or GAM05778.1 or GAM07258.1 | -
rxn05462_c0: trans-Octodec-2-enoyl-ACP hydro-lyase | 3-Hydroxyoctodecanoyl-ACP <=> trans-Octodec-2-enoyl-ACP + H2O | cytosol | 4.2.1.0 | GAM07106.1 | -
rxn03990_c0: nitric oxide, NAD(P)H2:oxygen oxidoreductase | 2 NO + NADH + 2 O2 => 2 Nitrate + NAD + H+ | cytosol | 1.14.12.17 | GAM07508.1 | -
rxn05737_c0: FMN-dependent monooxygenase (taurine) | Taurine + O2 + FMNH2 => H2O + FMN + H+ + Sulfite + Aminoacetaldehyde | cytosol | 1.14.14.5 | GAM05253.1 | -
rxn05735_c0: aldehyde dehydrogenase (aminoacetaldehyde, NAD) | Aminoacetaldehyde + H2O + NAD => NADH + Glycine + 2 H+ | cytosol | - | GAM04221.1 or GAM06728.1 or GAM04346.1 or GAM05245.1 or GAM04481.1 or GAM04326.1 or GAM06785.1 or GAM04494.1 or GAM05246.1 or GAM06734.1 or GAM05533.1 or GAM05497.1 or GAM04943.1 or GAM06729.1 | -
rxn05393_c0: 9-methyl-3-oxo-decanoyl-ACP:NADP+ oxidoreductase | 9-methyl-3-oxo-decanoyl-ACP + NADPH + H+ <=> 9-methyl-3-hydroxy-decanoyl-ACP + NADP | cytosol | 1.1.1.0 | GAM05192.1 or GAM05778.1 | -
rxn08840_c0: Lysophospholipase L2 (2-acylglycerophosphoethanolamine, n-C14:1) | 2-Acyl-sn-glycero-3-phosphoethanolamine tetradec-7-enoyl + H2O => H+ + Glycerophosphoethanolamine + tetradecenoate | cytosol | 3.1.1.5 | GAM05804.1 | -
rxn05247_c0: FACOAL140(ISO) | fa1 + ATP + CoA => fa1coa + PPi + AMP | cytosol | 6.2.1.3 | GAM04311.1 or GAM07019.1 or GAM03636.1 or GAM04257.1 or GAM03070.1 or GAM04541.1 or GAM04285.1 or GAM06783.1 or GAM03795.1 or GAM04334.1 or GAM04342.1 | -
rxn08309_c0: CDP-diacylglycerol synthetase (n-C16:0) | 1,2-dihexadecanoyl-sn-glycerol 3-phosphate + CTP => PPi + H+ + CDP-1,2-dihexadecanoylglycerol | cytosol | 2.7.7.41 | GAM07111.1 | -
rxn08469_c0: FMNH2-dependent monooxygenase (ethanesulfonate) | ethanesulfonate + O2 + FMNH2 => H2O + FMN + H+ + Acetaldehyde + Sulfite | cytosol | - | GAM05253.1 | -
rxn03991_c0: nitric oxide, NADPH2:oxygen oxidoreductase | NADPH + 2 O2 + 2 NO => NADP + H+ + 2 Nitrate | cytosol | 1.14.12.17 | GAM07508.1 | -
rxn05441_c0: 9-methyl-trans-dec-2-enoyl-ACP:NAD+ oxidoreductase (A-specific) | 9-methyl-trans-dec-2-enoyl-ACP + NADH + H+ => 9-methyl-decanoyl-ACP + NAD | cytosol | 1.3.1.0 | GAM04631.1 or GAM06614.1 | -
rxn05445_c0: 4-methyl-trans-pent-2-enoyl-ACP:NAD+ oxidoreductase (A-specific) | 4-methyl-trans-pent-2-enoyl-ACP + NADH + H+ => 4-methyl-pentanoyl-ACP + NAD | cytosol | 1.3.1.0 | GAM04631.1 or GAM06614.1 | -
rxn05449_c0: 12-methyl-trans-tridec-2-enoyl-ACP:NAD+ oxidoreductase (A-specific) | 12-methyl-trans-tridec-2-enoyl-ACP + NADH + H+ => 12-methyl-tridecanoyl-ACP + NAD | cytosol | 1.3.1.0 | GAM04631.1 or GAM06614.1 | -
rxn05252_c0: FACOAL170(ISO) | fa11 + ATP + CoA => fa11coa + PPi + AMP | cytosol | 6.2.1.3 | GAM04311.1 or GAM07019.1 or GAM03636.1 or GAM04257.1 or GAM03070.1 or GAM04541.1 or GAM04285.1 or GAM06783.1 or GAM03795.1 or GAM04334.1 or GAM04342.1 | -
rxn08808_c0: Lysophospholipase L1 (2-acylglycerophosphoethanolamine, n-C18:0) (periplasm) | H2O + H+ + L-2-Lysophosphatidylethanolamine => Glycerophosphoethanolamine + ocdca | cytosol | 3.1.1.5 | GAM05804.1 | -
rxn05249_c0: FACOAL150(ISO) | fa3 + ATP + CoA => fa3coa + PPi + AMP | cytosol | 6.2.1.3 | GAM04311.1 or GAM07019.1 or GAM03636.1 or GAM04257.1 or GAM03070.1 or GAM04541.1 or GAM04285.1 or GAM06783.1 or GAM03795.1 or GAM04334.1 or GAM04342.1 | -
rxn10223_c0: isopentadecanoyl-phosphatidate cytidylyltransferase | 1,2-diisopentadecanoyl-sn-glycerol 3-phosphate + CTP => PPi + H+ + CDP-1,2-diisopentadecanoylglycerol | cytosol | 2.7.7.41 | GAM07111.1 | -
rxn01480_c0: 3-Hydroxy-2-methylpropanoate:NAD+ oxidoreductase | NAD + 3-Hydroxyisobutyrate <=> NADH + H+ + 3-Oxo-2-methylpropanoate | cytosol | 1.1.1.31 | GAM06781.1 or GAM03065.1 or GAM07369.1 | -
rxn00671_c0: 2-Methyl-3-oxopropanoate:NAD+ oxidoreductase (CoA-propanoylating) | 3-Oxo-2-methylpropanoate + NAD + CoA <=> Propionyl-CoA + NADH + CO2 | cytosol | 1.2.1.27 | GAM04282.1 or GAM07374.1 or GAM03430.1 | -
rxn01241_c0: Dihydrolipoamide:NAD+ oxidoreductase | NAD + Dihydrolipoamide <=> NADH + H+ + Lipoamide | cytosol | 1.8.1.4 | GAM06828.1 or GAM03132.1 or GAM04172.1 | -
rxn08819_c0: Lysophospholipase L2 (2-acylglycerophosphotidate, n-C14:1) | 2-tetradec-7-enoyl-sn-glycerol 3-phosphate + H2O => 2 H+ + Glycerol-3-phosphate + tetradecenoate | cytosol | 3.1.1.5 | GAM05804.1 | -
rxn08898_c0: murein D,D-endopeptidase (murein4px4px4p) (periplasm) | three disacharide linked murein units (tetrapeptide crosslinked tetrapeptide (A2pm->D-ala) & tetrapeptide corsslinked tetrapeptide (A2pm->D-ala)) (middle of chain) + H2O <=> three disacharide linked murein units (tetrapeptide crosslinked tetrapeptide (A2pm->D-ala), one uncrosslinked tetrapaptide) (middle of chain) | cytosol | - | GAM06771.1 or GAM07725.1 | -
rxn08467_c0: FMNH2-dependent monooxygenase | Isethionate + O2 + FMNH2 => H2O + FMN + H+ + Sulfite + Glycolaldehyde | cytosol | 1.14.14.5 | GAM05253.1 | -
rxn30685_c0: GLYCOLALD-DEHYDROG-RXN | NAD + Glycolaldehyde => NADH + Glycolate | cytosol | - | - | -
rxn05414_c0: 6-methyl-3-oxo-heptanoyl-ACP:NADP+ oxidoreductase | 6-methyl-3-oxo-heptanoyl-ACP + NADPH + H+ <=> 6-methyl-3-hydroxy-heptanoyl-ACP + NADP | cytosol | 1.1.1.0 | GAM05192.1 or GAM05778.1 | -
rxn05447_c0: 8-methyl-trans-non-2-enoyl-ACP:NAD+ oxidoreductase (A-specific) | 8-methyl-trans-non-2-enoyl-ACP + NADH + H+ => 8-methyl-nonanoyl-ACP + NAD | cytosol | 1.3.1.0 | GAM04631.1 or GAM06614.1 | -
rxn03409_c0: Undecaprenyl-diphospho-N-acetylmuramoyl-(N-acetylglucosamine)- | ATP + NH3 + Undecaprenyl-diphospho-N-acetylmuramoyl--N-acetylglucosamine-L-ala-D-glu-meso-2-6-diaminopimeloyl-D-ala-D-ala => Undecaprenyl-diphospho-N-acetylmuramoyl-(N-acetylglucosamine)-L-alanyl-D-glutaminyl-meso-2,6-diaminopimeloyl-D-alanyl-D-alanine + ADP + Phosphate + H+ | cytosol | 6.3.1.2 | GAM04930.1 | -
rxn07977_c0: 3-hydroxyacyl-[acyl-carrier-protein] dehydratase (n-C14:1) | (R)-3-hydroxy-cis-myristol-7-eoyl-[acyl-carrier protein] <=> trans-3-cis-7-myristoleoyl-[acyl-carrier protein] + H2O | cytosol | 4.2.1.61 | GAM07106.1 | -
rxn05368_c0: 8-methyl-3-oxo-decanoyl-ACP:NADP+ oxidoreductase | 8-methyl-3-oxo-decanoyl-ACP + NADPH + H+ <=> 8-methyl-3-hydroxy-decanoyl-ACP + NADP | cytosol | 1.1.1.0 | GAM05192.1 or GAM05778.1 | -
rxn05360_c0: 4-methyl-3-oxo-hexanoyl-ACP:NADP+ oxidoreductase | 4-methyl-3-oxo-hexanoyl-ACP + NADPH + H+ <=> NADP + 4-methyl-3-hydroxy-hexanoyl-ACP | cytosol | 1.1.1.0 | GAM05192.1 or GAM05778.1 | -
rxn05361_c0: 4-methyl-3-hydroxy-hexanoyl-ACP hydro-lyase | 4-methyl-3-hydroxy-hexanoyl-ACP <=> 4-methyl-trans-hex-2-enoyl-ACP + H2O | cytosol | 4.2.1.0 | GAM07106.1 | -
rxn05433_c0: 4-methyl-trans-hex-2-enoyl-ACP:NAD+ oxidoreductase (A-specific) | NADH + H+ + 4-methyl-trans-hex-2-enoyl-ACP => 4-methyl-hexanoyl-ACP + NAD | cytosol | 1.3.1.0 | GAM04631.1 or GAM06614.1 | -
rxn06526_c0: protein-dithiol:NADP+ oxidoreductase | Protein dithiol + NADP <=> Protein disulfide + NADPH + H+ | cytosol | 1.8.1.8 | GAM03373.1 | -
rxn08131_c0: 4-amino-2-methyl-5-phosphomethylpyrimidine synthetase | H2O + NAD + AIR <=> NADH + 2 Formate + 4 H+ + 4-Amino-5-phosphomethyl-2-methylpyrimidine | cytosol | - | GAM05388.1 | -
rxn10220_c0: isoheptadecanoyl-phosphatidate cytidylyltransferase | 1,2-diisoheptadecanoyl-sn-glycerol 3-phosphate + CTP => PPi + H+ + CDP-1,2-diisoheptadecanoylglycerol | cytosol | 2.7.7.41 | GAM07111.1 | -
rxn00431_c0: Methylamine:(acceptor) oxidoreductase (deaminating) | Methanamine + H2O => NH3 + Formaldehyde + 2 H+ | cytosol | 1.4.99.3 | GAM03435.1 | -
rxn05372_c0: 10-methyl-3-oxo-dodecanoyl-ACP:NADP+ oxidoreductase | 10-methyl-3-oxo-dodecanoyl-ACP + NADPH + H+ <=> NADP + 10-methyl-3-hydroxy-dodecanoyl-ACP | cytosol | 1.1.1.0 | GAM05192.1 or GAM05778.1 | -
rxn05373_c0: 10-methyl-3-hydroxy-dodecanoyl-ACP hydro-lyase | 10-methyl-3-hydroxy-dodecanoyl-ACP <=> 10-methyl-trans-dodec-2-enoyl-ACP + H2O | cytosol | 4.2.1.0 | GAM07106.1 | -
rxn05436_c0: 10-methyl-trans-dodec-2-enoyl-ACP:NAD+ oxidoreductase (A-specific) | NADH + H+ + 10-methyl-trans-dodec-2-enoyl-ACP => 10-methyl-dodecanoyl-ACP + NAD | cytosol | 1.3.1.0 | GAM04631.1 or GAM06614.1 | -
rxn05426_c0: 12-methyl-3-oxo-tridecanoyl-ACP:NADP+ oxidoreductase | 12-methyl-3-oxo-tridecanoyl-ACP + NADPH + H+ <=> 12-methyl-3-hydroxy-tridecanoyl-ACP + NADP | cytosol | 1.1.1.0 | GAM05192.1 or GAM05778.1 | -
rxn00104_c0: polyphosphate kinase | ATP + PPi + H+ <=> ADP + Triphosphate | cytosol | 2.7.4.1 | GAM03246.1 | -
rxn10052_c0: adenylate kinase (Inorganic triphosphate) | AMP + Triphosphate <=> ADP + PPi | cytosol | - | GAM03149.1 | -
rxn42230_c0 | Reduced-Flavoproteins + 2 Cbi(II) + 2 ATP <=> Oxidized-Flavoproteins + 3 H+ + 2 Triphosphate + 2 Adenosyl cobinamide | cytosol | 2.5.1.17 | GAM06082.1 or GAM04715.1 | -
rxn09014_c0: Nucleoside triphosphate pyrophosphorylase (dttp) | H2O + TTP => PPi + 2 H+ + dTMP | cytosol | 3.6.1.- | GAM06679.1 | -
rxn11663_c0: 4-(phosphonooxy)threonine:NAD oxidoreductase | NAD + 4-(Phosphonooxy)-threonine => NADH + CO2 + 3-Amino-2-oxopropyl phosphate | cytosol | 1.1.1.262 | GAM07357.1 | -
rxn04132_c0: rxn04132 | H2O + 5-Hydroxyisourate => CO2 + H+ + (R)-Allantoin | cytosol | - | - | -
rxn04133_c0: rxn04133 | H2O + 5-Hydroxyisourate => CO2 + H+ + Allantoin | cytosol | - | - | -
rxn12008_c0: rxn12008 | all-trans-Heptaprenyl diphosphate + Isopentenyldiphosphate => PPi + H+ + Farnesylfarnesylgeraniol | cytosol | 2.5.1.- | - | -
rxn08708_c0: LPS heptose kinase I (LPS core synthesis) | heptosyl-heptosyl-kdo2-lipidA + ATP => phospho-heptosyl-heptosyl-kdo2-lipidA + ADP + 4 H+ | cytosol | - | - | -
rxn08712_c0: heptosyltransferase III (LPS core synthesis) | ADP-L-glycero-D-manno-heptose + phospho-heptosyl-heptosyl-kdo2-lipidA => ADP + heptosyl-phospho-heptosyl-heptosyl-kdo2-lipidA | cytosol | - | - | -
rxn08709_c0: LPS heptose kinase II (LPS core synthesis) | heptosyl-phospho-heptosyl-heptosyl-kdo2-lipidA + ATP => phospho-heptosyl-phospho-heptosyl-heptosyl-kdo2-lipidA + ADP + H+ | cytosol | - | - | -
rxn08954_c0: 3-deoxy-D-manno-octulosonic acid transferase III (LPS core biosynthesis) | CMP-KDO + phospho-heptosyl-phospho-heptosyl-heptosyl-kdo2-lipidA => CMP + H+ + kdo-phospho-heptosyl-phospho-heptosyl-heptosyl-kdo2-lipidA | cytosol | - | - | -
rxn09225_c0: rhamnosyltransferase I (LPS core biosynthesis) | dTDP-rhamnose + kdo-phospho-heptosyl-phospho-heptosyl-heptosyl-kdo2-lipidA + 4 H+ => inner core oligosaccharide lipid A + dTDP | cytosol | - | - | -
rxn08618_c0: glucosyltransferase I (LPS core synthesis) | UDP-glucose + inner core oligosaccharide lipid A => UDP + 4 H+ + glucosyl-inner core oligosaccharide lipid A | cytosol | - | - | -
rxn08583_c0: galactosyltransferase I (LPS core synthesis) | glucosyl-inner core oligosaccharide lipid A + UDP-glucose => galactosyl-glucosyl-inner core oligosaccharide lipid A + UDP | cytosol | - | - | -
rxn08619_c0: glucosyltransferase II (LPS core synthesis) | UDP-glucose + galactosyl-glucosyl-inner core oligosaccharide lipid A => UDP + glucosyl-galactosyl-glucosyl-inner core oligosaccharide lipid A | cytosol | - | - | -
rxn08620_c0: glucosyltransferase III (LPS core synthesis) | glucosyl-galactosyl-glucosyl-inner core oligosaccharide lipid A + UDP-glucose => UDP + glucosyl-glucosyl-galactosyl-glucosyl-inner core oligosaccharide lipid A | cytosol | - | - | -
rxn08713_c0: heptosyltransferase IV (LPS core synthesis) | glucosyl-glucosyl-galactosyl-glucosyl-inner core oligosaccharide lipid A + ADP-L-glycero-D-manno-heptose => ADP + core oligosaccharide lipid A | cytosol | - | - | -
rxn08299_c0: diacylglycerol kinase (n-C18:0) | 1,2-Diacyl-sn-glycerol dioctadecanoyl + ATP => ADP + 1,2-dioctadecanoyl-sn-glycerol 3-phosphate | cytosol | 2.7.1.107 | - | -
rxn08311_c0: CDP-diacylglycerol synthetase (n-C18:0) | CTP + 1,2-dioctadecanoyl-sn-glycerol 3-phosphate => CDP-1,2-dioctadecanoylglycerol + PPi + H+ | cytosol | 2.7.7.41 | GAM07111.1 | -
rxn11279_c0: riboflavin synthase alpha chain | 5-Amino-6--5-phosphoribitylaminouracil + 4--1-D-Ribitylamino-5-aminouracil => Phosphate + 2 6-7-Dimethyl-8--1-D-ribityllumazine | cytosol | - | - | -
rxn06672_c0: biotin-carboxyl-carrier-protein:carbon-dioxide ligase (ADP-forming) | H2CO3 + Holo-[carboxylase] + ATP => Carboxybiotin-carboxyl-carrier protein + ADP + Phosphate + H+ | cytosol | 6.3.4.14 | (GAM05919.1 or GAM05920.1) and GAM05918.1 | -
rxn06673_c0: Acetyl-CoA:carbon-dioxide ligase (ADP-forming) | Acetyl-CoA + Carboxybiotin-carboxyl-carrier protein => Malonyl-CoA + Holo-[carboxylase] | cytosol | 6.4.1.2 | GAM05917.1 and GAM05921.1 | -
rxn07193_c0: 3-(indol-3-yl)pyruvate:ferredoxin oxidoreductase (decarboxylating,CoA-indole-acetylating) | Indolepyruvate + CoA + Oxidizedferredoxin <=> S-2-(Indol-3-yl)acetyl-CoA + CO2 + Reducedferredoxin | cytosol | 1.2.7.8 | GAM04261.1 | -
rxn05937_c0: Ferredoxin:NADP+ oxidoreductase | NADP + H+ + Reducedferredoxin <=> NADPH + Oxidizedferredoxin | cytosol | 1.18.1.2 | GAM05895.1 | -
rxn14159_c0: Ferredoxin:NADP+ oxidoreductase | NADPH + 2 Oxidizedferredoxin => NADP + H+ + 2 Reducedferredoxin | cytosol | 1.18.1.2 | GAM05895.1 | -